One subsystem of JX_bin_13_pep (JianfengLiu1/Biohydrogen_GEMs_iMeta), a genome-scale metabolic model of an organism or community that the file does not name: 9 reactions and 6 genes.
The model file names no subsystems; reactions are grouped by the subsystem or pathway that their identifiers have in BiGG, VMH, KEGG or MetaCyc, so a group may be only a fragment of its pathway.

reaction | equation | compartment | EC | gene rule | PMID
Calcium / sodium antiporter (1:1) | Calcium [cytosol] + Sodium [periplasm] <=> Calcium [periplasm] + Sodium [cytosol] | several | - | JX_bin_13_GM000820 | -
Cadmium (+2) transport in via permease (no H+) | Cadmium [periplasm] => Cadmium [cytosol] | several | - | - | -
Hydrogen sulfide oxidation | Hydrogen sulfide + 2 O2 => 2 H+ + Sulfate | cytosol | - | none (spontaneous) | -
Manganese Mn2 transport via ABC system periplasm | ATP [cytosol] + H2O [cytosol] + Manganese [periplasm] => ADP [cytosol] + H+ [cytosol] + Manganese [cytosol] + Phosphate [cytosol] | several | 3.6.3.35 | JX_bin_13_GM000864 and JX_bin_13_GM000865 and JX_bin_13_GM000866 | -
Ammonia reversible transport (periplasm) | Ammonium [periplasm] <=> Ammonium [cytosol] | several | - | none (spontaneous) | -
O2 transport via diffusion (periplasm) | O2 [periplasm] <=> O2 [cytosol] | several | - | none (spontaneous) | -
Phosphate reversible transport via symport (periplasm) | H+ [periplasm] + Phosphate [periplasm] => H+ [cytosol] + Phosphate [cytosol] | several | - | JX_bin_13_GM000856 | -
Zinc (Zn+2) ABC transporter, efflux (periplasm) | ATP [cytosol] + H2O [cytosol] + Zinc [cytosol] => ADP [cytosol] + H+ [cytosol] + Phosphate [cytosol] + Zinc [periplasm] | several | 3.6.3.5 | JX_bin_13_GM000731 | -
Zinc (Zn+2) transport via ABC system (periplasm) | ATP [cytosol] + H2O [cytosol] + Zinc [periplasm] => ADP [cytosol] + H+ [cytosol] + Phosphate [cytosol] + Zinc [cytosol] | several | 3.6.3.5 | JX_bin_13_GM000864 and JX_bin_13_GM000865 and JX_bin_13_GM000866 | -

Genes: JX_bin_13_GM000820, JX_bin_13_GM000864, JX_bin_13_GM000865, JX_bin_13_GM000866, JX_bin_13_GM000856, JX_bin_13_GM000731

Subsystem: Inorganic Ion Transport and Metabolism